G_Nitrogen metabolism in an organism or community that the file does not name
Subsystem of nies144 (asaldivar93/haematococcus_lacustris), a genome-scale metabolic model of an organism or community that the file does not name. It holds 7 reactions and 5 genes.

reaction | equation | compartment | EC | gene rule | PMID
acetamidase | acetamide + H2O → Acetate + H+ + Ammonium | cytoplasm | - | GFH10824.1 or GFH10824.1 | -
glutamate synthase (NADPH) | 2-Oxoglutarate + L-Glutamine + H+ + NADPH → 2 L-Glutamate + NADP+ | chloroplast | 1.4.1.13 | GFH12496.1 | -
nitrite reductase (NO-forming) | Ferrocytochrome c + 2 H+ + Nitrite → Ferricytochrome c + H2O + Nitric oxide | chloroplast | - | - | -
Ammonia:ferredoxin oxidoreductase | 6 Reduced ferredoxin + 8 H+ + Nitrite → 6 Oxidized ferredoxin + 2 H2O + Ammonium | chloroplast | 1.7.7.1 | GFH30432.1 | -
nitric oxide, NADH2:oxygen oxidoreductase | NADH + 2 Nitric oxide + 2 O2 → H+ + NAD+ + 2 Nitrate | cytoplasm | 1.14.12.17 | - | -
nitrate reductase (NADH) | H+ + NADH + Nitrate → H2O + NAD+ + Nitrite | cytoplasm | 1.7.1.1, 1.7.1.2 | GFH15981.1 or GFH12812.1 | -
nitric oxide, NADPH2:oxygen oxidoreductase | NADPH + 2 Nitric oxide + 2 O2 → H+ + NADP+ + 2 Nitrate | cytoplasm | 1.14.12.17 | - | -